Propanoate metabolism in an organism or community that the file does not name
Subsystem of S23_minglc_871_04-11-2021 (andreas-wagner-uzh/community-assembly-2022), a genome-scale metabolic model of an organism or community that the file does not name. It holds 6 reactions.
The model file names no subsystems; reactions are grouped by the subsystem or pathway that their identifiers have in BiGG, VMH, KEGG or MetaCyc, so a group may be only a fragment of its pathway.

reaction | equation | compartment | EC | gene rule | PMID
Propanoate:CoA ligase (AMP-forming) | ATP + ppa <=> PPi + Propionyladenylate | cytosol | - | - | -
Lactaldehyde:NAD+ 1-oxidoreductase | NADH + H+ + mthgxl => NAD + Lactaldehyde | cytosol | - | - | -
3-Oxopropanoate:NADP+ oxidoreductase (decarboxylating, | NADP + CoA + 3-Oxopropanoate <=> NADPH + H+ + Malonyl-CoA | cytosol | - | - | -
3-oxopropionyl-CoA:NAD+ oxidoreductase | NADPH + H+ + Malonyl-CoA <=> H2O + NADP + 3-Oxopropionyl-CoA | cytosol | - | - | -
rxn03368 | NADP + 3-Hydroxypropanoyl-CoA <=> NADPH + H+ + 3-Oxopropionyl-CoA | cytosol | - | - | -
1-Aminocyclopropane-1-carboxylate endolyase (deaminating) | H2O + 1-Aminocyclopropane-1-carboxylate <=> NH3 + 2-Oxobutyrate | cytosol | - | - | -